Novobiocin biosynthesis in Francisella tularensis subsp. holarctica (strain OSU18)
Subsystem of Path2Models BMID000000141504, a genome-scale metabolic model of Francisella tularensis subsp. holarctica (strain OSU18). It holds 2 reactions and 3 genes.
The model assigns no subsystems; reactions are grouped by the KEGG pathway of their KEGG reaction, so a group may be only a fragment of its pathway. Arrows are two-way because the pipeline did not curate directions.

1. L-tyrosine:2-oxoglutarate aminotransferase, EC 2.6.1.1, 2.6.1.5, 2.6.1.57, 2.6.1.9
   2-oxoglutarate + L-tyrosine zwitterion <=> 3-(4-hydroxyphenyl)pyruvate + L-glutamate  (intracellular)
   Genes: FTH_0378 or FTH_0783

2. Prephenate:NAD+ oxidoreductase(decarboxylating), EC 1.3.1.12, 1.3.1.43, 1.3.1.52
   prephenate + NAD(+) <=> NADH(2-) + CO(2) + 3-(4-hydroxyphenyl)pyruvate  (intracellular)
   Genes: FTH_0048